Isolated in Homo sapiens
Subsystem of blankName (QuantitativeBiology/ai-hackathon-humangem), a genome-scale metabolic model of Homo sapiens. It holds 158 reactions and 524 genes.

1. cocaine benzoylhydrolase, EC 3.1.1.1, 3.1.1.84, 3.1.1.56
   cocaine + H2O => benzoate + ecgonine-methyl ester + H+  (cytosol)
   Genes: CES5A or CES3 or CES2 or CES1

2. cocaine benzoylhydrolase, EC 3.1.1.84
   cocaine + H2O => benzoate + ecgonine-methyl ester + H+  (endoplasmic reticulum)
   Genes: CES2

3. MAR08648, EC 3.1.1.3
   ecgonine-methyl ester + H2O => ecgonine + H+ + methanol  (endoplasmic reticulum)
   Genes: AADAC

4. MAR01404
   8-peroxy-docosahexaenoate + H+ <=> DHA + O2-  (cytosol)
   Evidence: PMID 10694406

5. MAR01403
   7-peroxy-docosahexaenoate + H+ <=> DHA + O2-  (cytosol)
   Evidence: PMID 10694406

6. MAR01405
   DHA + O2- => 10-peroxy-docosahexaenoate + H+  (cytosol)
   Evidence: PMID 10694406

7. MAR01415
   10-peroxy-docosahexaenoate + ascorbate + O2 => 14-hydroperoxy-H4-neuroprostane + monodehydroascorbate  (cytosol)
   Evidence: PMID 12088281, 10694406

8. MAR01428
   14-hydroperoxy-H4-neuroprostane + ascorbate <=> 14-hydroxy-E4-neuroprostane + dehydroascorbic acid + H2O  (cytosol)
   Evidence: PMID 12088281, 10694406

9. MAR01420
   7-hydroperoxy-H4-neuroprostane + ascorbate <=> 7-hydroxy-E4-neuroprostane + dehydroascorbic acid + H2O  (cytosol)
   Evidence: PMID 10694406, 12088281, 10694406, 12088281

10. MAR01421
   7-hydroperoxy-H4-neuroprostane + ascorbate <=> 7-hydroxy-D4-neuroprostane + dehydroascorbic acid + H2O  (cytosol)
   Evidence: PMID 12088281, 10694406

11. MAR01422
   10-hydroperoxy-H4-neuroprostane + ascorbate <=> 10-hydroxy-E4-neuroprostane + dehydroascorbic acid + H2O  (cytosol)
   Evidence: PMID 12088281, 10694406

12. MAR01423
   10-hydroperoxy-H4-neuroprostane + ascorbate <=> 10-hydroxy-D4-neuroprostane + dehydroascorbic acid + H2O  (cytosol)
   Evidence: PMID 12088281, 10694406

13. MAR01424
   11-hydroperoxy-H4-neuroprostane + ascorbate <=> 11-hydroxy-E4-neuroprostane + dehydroascorbic acid + H2O  (cytosol)
   Evidence: PMID 10694406, 12088281, 10694406, 12088281

14. MAR01425
   11-hydroperoxy-H4-neuroprostane + ascorbate <=> 11-hydroxy-D4-neuroprostane + dehydroascorbic acid + H2O  (cytosol)
   Evidence: PMID 12088281, 10694406

15. MAR01426
   13-hydroperoxy-H4-neuroprostane + ascorbate <=> 13-hydroxy-E4-neuroprostane + dehydroascorbic acid + H2O  (cytosol)
   Evidence: PMID 12088281, 10694406

16. MAR01429
   14-hydroperoxy-H4-neuroprostane + ascorbate <=> 14-hydroxy-D4-neuroprostane + dehydroascorbic acid + H2O  (cytosol)
   Evidence: PMID 12088281, 10694406

17. MAR01432
   20-hydroperoxy-H4-neuroprostane + ascorbate <=> 20-hydroxy-D4-neuroprostane + dehydroascorbic acid + H2O  (cytosol)
   Evidence: PMID 12088281, 10694406

18. MAR01433
   20-hydroperoxy-H4-neuroprostane + ascorbate <=> 20-hydroxy-E4-neuroprostane + dehydroascorbic acid + H2O  (cytosol)
   Evidence: PMID 12088281, 10694406

19. [peptide]-glycine,ascorbate:oxygen oxidoreductase (2-hydroxylating), EC 1.14.17.3
   dehydroascorbic acid + H2O + peptidylamidoglycolate <=> ascorbate + O2 + peptidylglycine  (cytosol)
   Genes: PAM

20. MAR01406
   11-peroxy-docosahexaenoate + H+ <=> DHA + O2-  (cytosol)
   Evidence: PMID 10694406

21. MAR01407
   14-peroxy-docosahexaenoate + H+ <=> DHA + O2-  (cytosol)
   Evidence: PMID 10694406

22. MAR01408
   16-peroxy-docosahexaenoate + H+ <=> DHA + O2-  (cytosol)
   Evidence: PMID 10694406

23. MAR01409
   17-peroxy-docosahexaenoate + H+ <=> DHA + O2-  (cytosol)
   Evidence: PMID 10694406

24. MAR01410
   2 DHA + 3 O2 => 11-peroxy-docosahexaenoate + 4-hydroperoxy-H4-neuroprostane + H+  (cytosol)
   Evidence: PMID 12088281, 10694406

25. MAR01418
   4-hydroperoxy-H4-neuroprostane + 2 H+ <=> 4-hydroxy-D4-neuroprostane + H2O  (cytosol)
   Evidence: PMID 12088281, 10694406

26. MAR01419
   4-hydroperoxy-H4-neuroprostane + 2 H+ <=> 4-hydroxy-E4-neuroprostane + H2O  (cytosol)
   Evidence: PMID 12088281, 10694406

27. MAR01411
   2 DHA + 3 O2 => 11-peroxy-docosahexaenoate + 7-hydroperoxy-H4-neuroprostane + H+  (cytosol)
   Evidence: PMID 12088281, 10694406

28. MAR01412
   2 DHA + 3 O2 => 10-hydroperoxy-H4-neuroprostane + 14-peroxy-docosahexaenoate + H+  (cytosol)
   Evidence: PMID 12088281, 10694406

29. MAR01413
   2 DHA + 3 O2 => 11-hydroperoxy-H4-neuroprostane + 7-peroxy-docosahexaenoate + H+  (cytosol)
   Evidence: PMID 12088281, 10694406

30. MAR01414
   2 DHA + 3 O2 => 13-hydroperoxy-H4-neuroprostane + 17-peroxy-docosahexaenoate + H+  (cytosol)
   Evidence: PMID 12088281, 10694406

31. MAR01427
   13-hydroperoxy-H4-neuroprostane + 2 H+ <=> 13-hydroxy-D4-neuroprostane + H2O  (cytosol)
   Evidence: PMID 12088281, 10694406

32. MAR01416
   2 DHA + 3 O2 => 14-peroxy-docosahexaenoate + 17-hydroperoxy-H4-neuroprostane + H+  (cytosol)
   Evidence: PMID 12088281, 10694406

33. MAR01430
   17-hydroperoxy-H4-neuroprostane + 2 H+ <=> 17-hydroxy-E4-neuroprostane + H2O  (cytosol)
   Evidence: PMID 12088281, 10694406

34. MAR01431
   17-hydroperoxy-H4-neuroprostane + 2 H+ <=> 17-hydroxy-D4-neuroprostane + H2O  (cytosol)
   Evidence: PMID 12088281, 10694406

35. MAR01417
   2 DHA + 3 O2 => 16-peroxy-docosahexaenoate + 20-hydroperoxy-H4-neuroprostane + H+  (cytosol)
   Evidence: PMID 12088281, 10694406

36. Dextrin 6-alpha-D-glucanohydrolase, EC 3.2.1.3, 3.2.1.10
   dextrin + H2O => dextrin(n-1) + glucose  (cytosol)
   Genes: SI or KANSL3 or SETD5 or EIF4EBP3 or MGAM

37. Isomaltose 6-alpha-D-glucanohydrolase, EC 3.2.1.10
   H2O + isomaltose => 2 glucose  (extracellular)
   Genes: SI
   Evidence: PMID 17194452

38. MAR09466, EC 2.7.1.-
   1-deoxy-1-(N6-lysino)-D-fructose + ATP <=> ADP + fructoselysine-3-phosphate + H+  (cytosol)
   Genes: FAM20B or FN3KRP or NOL9 or FN3K or FGGY
   Evidence: PMID 11016445, 11016445

39. MAR09467, EC 2.7.1.-
   ADP + fructoseglycine-ketone-3-phosphate + H+ <=> ATP + fructoseglycine  (cytosol)
   Genes: FAM20B or FN3KRP or NOL9 or FN3K or FGGY
   Evidence: PMID 11016445, 11016445

40. MAR09468, EC 3.4.24.16
   H2O + neurotensin => neurotensin 1-10 + neurotensin 11-13  (cytosol)
   Genes: NLN
   Evidence: PMID 11284698, 9257187, 8869556

41. MAR09469, EC 3.4.24.15
   dynorphin A-(1-8) + H2O => dynorphin A-(1-5) + dynorphin A-(6-8)  (cytosol)
   Genes: THOP1
   Evidence: PMID 11284698, 8373360

42. L-iditol:NAD+ 2-oxidoreductase, EC 1.1.1.14
   H+ + L-sorbose + NADH <=> L-iditol + NAD+  (cytosol)
   Genes: SORD
   Evidence: PMID 6870831

43. 2',3'-Cyclic UMP 3'-nucleotidohydrolase, EC 3.1.4.37
   2,3-cyclic-UMP + H2O => 3-UMP + H+  (cytosol)
   Genes: CNP
   Evidence: PMID 12225906, 12225906, 12225906, 12225906

44. MAR09472, EC 3.4.14.9
   H2O + neuromedin B => neuromedin B(1-3) + neuromedin B(4-10)  (cytosol)
   Genes: TPP1
   Evidence: PMID 12038963

45. MAR09473, EC 3.4.17.1, 3.4.17.5
   H2O + neuromedin N => leucine + neuromedin N(1-4)  (cytosol)
   Genes: CPA1 or CPA2 or CPA5 or CPA3 or CPA6
   Evidence: PMID 1309362

46. MAR09474, EC 2.1.1.6
   hippurate + SAM => H+ + O-methylhippurate + SAH  (cytosol)
   Genes: COMT or LRRC51
   Evidence: PMID 4436409

47. MAR09475, EC 3.4.21.35
   2 H2O + somatostatin => alanine + glycine + somatostatin fragment 3-14  (cytosol)
   Genes: KLK1 or KLK2
   Evidence: PMID 9355730

48. Hydrolysis of Alanylalanine
   H2O + D-alanyl-D-alanine <=> 2 alanine  (cytosol)
   Genes: CNDP2 or CNDP1
   Evidence: PMID 6993048, 4652039, 4919261, 20178671, 12473676

49. MAR09476, EC 3.4.19.6
   H2O + TRH => 5-oxoproline + histidyl-prolinamide  (cytosol)
   Genes: TRHDE
   Evidence: PMID 10491199

50. MAR09477, EC 3.4.15.1
   H2O + N-acetyl-seryl-aspartyl-lysyl-proline => lysyl-proline + N-acetyl-seryl-aspartate  (cytosol)
   Genes: ACE
   Evidence: PMID 11244003

51. MAR09478, EC 3.4.15.-
   beta-casomorphin + H2O => beta-casomorphin (1-6) + isoleucine  (cytosol)
   Genes: ACE2
   Evidence: PMID 10969042, 11815627

52. MAR09479, EC 3.4.15.-
   H2O + neocasomorphin => isoleucine + neocasomorphin (1-5)  (cytosol)
   Genes: ACE2
   Evidence: PMID 10969042, 11815627

53. MAR09480, EC 3.4.15.-
   apelin-13 + H2O => apelin-(1-12) + phenylalanine  (cytosol)
   Genes: ACE2
   Evidence: PMID 11815627, 10969042, 11384769

54. MAR09481, EC 3.4.21.39
   2 H2O + kinetensin => kinetensin 1-7 + leucine + phenylalanine  (cytosol)
   Genes: CMA1
   Evidence: PMID 1800960

55. MAR09482, EC 3.4.17.1, 3.4.17.5
   H2O + kinetensin => kinetensin 1-8 + leucine  (cytosol)
   Genes: CPA1 or CPA2 or CPA5 or CPA3 or CPA6
   Evidence: PMID 1800960

56. MAR09483, EC 3.4.21.59
   2 H2O + kinetensin => kinetensin 1-3 + kinetensin 4-8 + leucine  (extracellular)
   Genes: TPSD1 or TPSAB1 or TPSB2
   Evidence: PMID 1800960

57. P1,P4-bis(5'-guanosyl)-tetraphosphate guanylylhydrolase, EC 3.6.1.17
   H2O + P1,P4-bis(5-guanosyl)-tetraphosphate => GMP + GTP + 2 H+  (cytosol)
   Genes: NUDT2

58. [1,4-(N-Acetyl-beta-D-glucosaminyl)]n glycanohydrolase, EC 3.2.1.14
   chitin + H2O => chitin(n-1) + N-acetylglucosamine  (cytosol)
   Genes: MANSC1 or CHI3L1 or CHIT1 or CHIA

59. glycoprotein-N-acetyl-D-glucosaminyl-phospho-D-mannose N-acetyl-D-glucosaminylphosphohydrolase, EC 3.1.4.45
   glycoprotein-N-acetyl-D-glucosaminyl-phospho-D-mannose + H2O <=> glycoprotein-phospho-D-mannose + N-acetylglucosamine  (cytosol)
   Genes: NAGPA

60. NAD+:poly(adenosine diphosphate D-ribose)ADP-D-ribosyltransferase, EC 2.4.2.30
   (ADP-D-ribosyl)n+1-acceptor + NAD+ <=> (ADP-D-ribosyl)n-acceptor + H+ + nicotinamide  (cytosol)
   Genes: (TNKS2 and TNKS) or PARP3 or PARP12 or PARP4 or ZC3HAV1 or PARP11 or PARP2 or PARP6 or PARP9 or PARP16 or PARP1 or PARP8 or TIPARP or PARP14 or PARP15 or PARP10

61. Ubiquitin-C-terminal-thiolester hydrolase, EC 3.1.2.15
   H2O + ubiquitin C terminal thiolester => H+ + thiol + ubiquitin  (cytosol)
   Genes: USP2 or USP28 or USP36 or USP13 or OTUD5 or USP33 or CYLD or USP40 or USP48 or USP14 or USP11 or USP10 or USP31 or USP42 or USP46 or USP5 or USP4 or USP9Y or USP34 or USP35 or USP45 or STAMBP or USP22 or USP9X or USP6 or USP29 or USP26 or USP30 or USP15 or USP37 or USP44 or USP20 or STAMBPL1 or USP8 or USP3 or USP21 or USP12 or USP43 or USP25 or USP16 or USP41P or USP24 or USP1 or USP49 or USP38 or USP47 or USP32 or USP19 or USP18 or USP7 or USP17L2 or USP17L5 or USP17L30 or USP17L26 or USP17L25 or USP17L28 or USP17L29 or USP17L24 or USP17L27 or USP51 or USP17L22 or USP27X

62. MAR09491, EC 6.3.2.19
   [protein]-L-lysine + ATP + ubiquitin => [protein]-N-ubiquityllysine + AMP + PPi  (cytosol)
   Genes: (RNF40 and RNF20) or (UBA2 and SAE1) or (RNF2 and RING1) or HECW1 or MYCBP2 or MYLIP or UBE3C or RNF216 or UBR7 or RNF14 or UBR2 or UBA6 or RNF19A or NEDD4L or NEDD4 or RNF126 or RAD18 or HLTF or UBE2D1 or CHFR or MKRN2 or UBE2T or UBE2A or UBE2K or ITCH or UBE2D4 or CNOT4 or RNF13 or HACE1 or HUWE1 or BRAP or MUL1 or RNF31 or HECTD1 or MARCHF2 or CDC34 or CCNB1IP1 or RNF125 or MIB1 or MID1 or MGRN1 or STUB1 or UBE2I or HERC1 or UBE2W or UBR5 or CBLL1 or NRF1 or UBE2R2 or NEURL1 or UBE2S or RNF167 or SMURF2 or UBE2D3 or UBE4A or CBL or RNF8 or RNF130 or UBE3A or CBLB or FANCL or BIRC6 or RNF19B or RNF146 or UBE2B or TRIM32 or RBBP6 or WWP1 or HECTD3 or UBR4 or HERC2 or UBE2M or UBE4B or UBA1 or UBE2D2 or TRAF7 or TRIM5 or UBE2G1 or RNF128 or MKRN1 or RNF138 or MDM2 or MARCHF7 or RNF144B or BARD1 or HECW2 or HERC3 or RNF185 or MARCHF9 or UBE2Q2 or CBLC or COP1 or UBR3 or MARCHF4 or UBA3 or MARCHF1 or MARCHF6 or RNF217 or SHPRH or UHRF2 or LRSAM1 or HERC4 or UBE3B or RNF144A or TRIP12 or TRIM11 or SH3RF1 or SH3RF2 or UBE2L6 or TRIM63 or UBE2Z or UBR1 or AMFR or UBE2J2 or UBE2Q1 or SYVN1 or ZSWIM2 or RNF149 or RNF25 or RCHY1 or RNF123 or RNF180 or HECTD2 or MARCHF8 or RAG1 or RNF187 or RFWD3 or UBE2E3 or UBE2E1 or RNF139 or SH3RF3 or MARCHF10 or MARCHF3 or UBE2C or CBLL2 or UBE2O or RNF152 or UBE2U or UBE2N or MKRN3 or ZNRF2 or RNF182 or PJA1 or SIAH2 or RNF41 or UBA7 or UBE2E2 or TTC3 or MARCHF11 or UBE2F or UBE2G2 or PRKN or UBE2L3 or ZNRF1 or UBE2H or NHLRC1 or RNF133 or SIAH1 or TRIM33 or MIB2 or TOPORS or MARCHF5 or WWP2 or SMURF1 or UBE2J1 or DZIP3 or PJA2 or RNF5 or NEURL1B or UBE2QL1 or RNF103 or RNF115 or UHRF1

63. Peptidylproline cis-trans-isomerase, EC 5.2.1.8
   peptidylproline-(omega=0) <=> peptidylproline-(omega=180)  (cytosol)
   Genes: (PPIE and PPWD1 and PPIL1 and PPIL3) or FKBP4 or FKBP6 or FKBP7 or FKBP1A or FKBP5 or PPIL2 or FKBP3 or PIN4 or FKBP8 or FKBP14 or PPIF or NKTR or FKBP1B or FKBP9 or PIN1 or PPIL4 or FKBP11 or PPIG or FKBP10 or CWC27 or PPIB or PPIC or PPID or PPIH or FKBP2 or PPIA or PPIAL4G or PPIAL4A or PPIAL4C or PPIAL4E

64. Acetyl-CoA:histone acetyltransferase, EC 2.3.1.48
   CoA + H+ + histone-N6-acetyl-L-lysine <=> acetyl-CoA + histone-L-lysine  (cytosol)
   Genes: (CREBBP and NCOA3) or KAT6A or NCOA1 or EP300 or KAT8 or KAT2A or KAT2B or GTF3C4 or HAT1 or CDY2B or ELP3 or CLOCK or KAT7 or KAT6B or CDY1 or CDY1B or KAT5 or CDY2A or OGA

65. Acetyl-CoA:arylamine N-acetyltransferase, EC 2.3.1.5
   acetanilide + CoA <=> acetyl-CoA + aniline  (cytosol)
   Genes: NAT2 or NAT1

66. Protein-glutamine:amine gamma-glutamyltransferase, EC 2.3.2.13
   [protein]-L-glutamine + alkylamine => [protein]-N5-alkylglutamine + NH4+  (cytosol)
   Genes: TGM1 or TGM5 or F13A1 or TGM3 or F13B or TGM7 or TGM4 or TGM6 or TGM2

67. P1,P3-bis(5'-adenosyl)-triphosphate adenylohydrolase, EC 3.6.1.29
   apppA + H2O => ADP + AMP + 2 H+  (cytosol)
   Genes: FHIT

68. S-palmitoylprotein hydrolase, EC 3.1.2.22
   H2O + S-palmitoylprotein => [protein]-L-cysteine + H+ + palmitate  (cytosol)
   Genes: PPT1 or PPT2 or EGFL8

69. DNA-6-O-methylguanine:protein-L-cysteine S-methyltransferase, EC 2.1.1.63
   [protein]-L-cysteine + DNA containing 6-O-methylguanine => [protein]-S-methyl-L-cysteine + DNA containing guanine  (cytosol)
   Genes: MGMT
   Evidence: PMID 34982531

70. S-Adenosyl-L-methionine:protein-L-isoaspartate O-methyltransferase, EC 2.1.1.77
   [protein]-L-isoaspartate-methyl ester + H+ + SAH <=> [protein]-L-isoaspartate + SAM  (cytosol)
   Genes: PCMT1

71. NADPH:ferricytochrome oxidoreductase, EC 1.6.2.4
   2 ferrocytochrome C + H+ + NADP+ <=> 2 ferricytochrome C + NADPH  (cytosol)
   Genes: POR

72. MAR09502, EC 3.4.21.26
   H2O + oxytocin => glycinamide + H+ + oxytocin 1-8  (cytosol)
   Genes: PREP

73. ATP:rhodopsin phosphotransferase, EC 2.7.11.14
   ATP + rhodopsin => ADP + phosphorhodopsin  (cytosol)
   Genes: GRK7 or GRK1

74. S-Adenosyl-L-methionine:thiopurine S-methyltransferase, EC 2.1.1.67
   6-methylmercaptopurine + H+ + SAH <=> SAM + thiopurine  (cytosol)
   Genes: TPMT

75. alpha-tubulin:L-tyrosine ligase (ADP-forming), EC 6.3.2.25
   ADP + alpha tubulin + H+ + Pi <=> ATP + detyrosinated alpha-tubulin + tyrosine  (cytosol)
   Genes: TTL or BRPF1

76. Polynucleotide 3'-phosphohydrolase, EC 3.1.3.32
   3-phosphopolynucleotide + H2O => Pi + polynucleotide  (cytosol)
   Genes: PNKP

77. 5'-Phosphopolynucleotide 5'-phosphohydrolase, EC 3.1.3.33
   5-phosphopolynucleotide + H2O => Pi + polynucleotide  (cytosol)
   Genes: RNGTT

78. GTP:mRNA guanylyltransferase, EC 2.7.7.50
   (5)ppPur-mRNA + GTP => G(5)pppR-RNA + PPi  (cytosol)
   Genes: RNGTT

79. S-adenosyl-L-methionine:mRNA (guanine-N7-)-methyltransferase, EC 2.1.1.56
   G(5)pppR-RNA + SAM <=> m7G(5')pppR-RNA + SAH  (cytosol)
   Genes: RNMT

80. S-adenosyl-L-methionine:5-(N7-methyl 5-triphosphoguanosine)-(purine-ribonucleotide)-[mRNA] 2-O-methyltransferase, EC 2.1.1.57
   H+ + m7G(5')pppRm-RNA (mRNA containing a 2'-O-methylpurine cap) + SAH <=> m7G(5')pppR-RNA + SAM  (cytosol)
   Genes: CMTR1

81. S-Adenosyl-L-methionine:mRNA (2'-O-methyladenosine-N6-)-methyltransferase, EC 2.1.1.62
   H+ + m7G(5')pppm6Am (mRNA containing an N6,2'-O-dimethyladenosine cap) + SAH <=> m7G(5')pppAm + SAM  (cytosol)
   Genes: METTL3

82. Tetradecanoyl-CoA:glycylpeptide N-tetradecanoyltransferase, EC 2.3.1.97
   CoA + N-tetradecanoylglycylpeptide <=> glycylpeptide + myristoyl-CoA  (cytosol)
   Genes: NMT1 or NMT2

83. Nomega,Nomega'-dimethyl-L-arginine dimethylamidohydrolase, EC 3.5.3.18
   H2O + NG,NG-dimethyl-L-arginine => citrulline + dimethylamine  (cytosol)
   Genes: DDAH1 or DDAH2

84. N,N,N-trimethylamine,NADPH:oxygen oxidoreductase (N-oxide-forming), EC 1.14.13.8
   NADPH + O2 + trimethylamine => H2O + NADP+ + trimethylamine-N-oxide  (cytosol)
   Genes: FMO3 or FMO1 or FMO4 or FMO2 or FMO5

85. N-Acyl-O-acetylneuraminate O-acetylesterase, EC 3.1.1.53
   H2O + N-acetyl-O-acetylneuraminate => acetate + N-acetylneuraminate  (cytosol)
   Genes: SIAE

86. tRNA-guanosine34:queuine tRNA-D-ribosyltransferase, EC 2.4.2.29
   guanine + tRNA-queuine <=> queuine + tRNA-guanine  (cytosol)
   Genes: QTRT2 or QTRT1

87. S-Adenosyl-L-methionine:tRNA guanine N2-methyltransferase, EC 2.1.1.214, 2.1.1.215, 2.1.1.216
   H+ + SAH + tRNA containing N2-methylguanine <=> SAM + tRNA-guanine  (cytosol)
   Genes: TRMT11 or TRMT1

88. S-Adenosyl-L-methionine:tRNA guanine N7-methyltransferase, EC 2.1.1.33
   SAH + tRNA containing N7-methylguanine <=> SAM + tRNA-guanine  (cytosol)
   Genes: METTL1

89. S-adenosyl-L-methionine:tRNA 5-methylaminomethyl-2-thiouridine methyltransferase, EC 2.8.1.-
   H+ + SAH + tRNA containing 5-methylaminomethyl-2-thiouridylate <=> SAM + tRNA containing 5-aminomethyl-2-thiouridine  (cytosol)
   Genes: TRMU

90. Aminoacyl-tRNA aminoacylhydrolase, EC 3.1.1.29
   H2O + N-substituted aminoacyl tRNA => N-substituted amino acid + tRNA  (cytosol)
   Genes: PTRH2 or MRPL58 or PTRH1

91. delta2-isopentenyl-diphosphate:tRNA isopentenyltransferase, EC 2.5.1.75
   dimethylallyl-PP + tRNA => PPi + tRNA containing 6-isopentenyladenosine  (cytosol)
   Genes: TRIT1

92. tRNA-uridine uracilmutase, EC 5.4.99.12
   tRNA-pseudouridine <=> tRNA-uridine  (cytosol)
   Genes: PUS1

93. MAR09525, EC 2.1.1.137
   arsenite + SAM <=> H+ + methylarsonate + SAH  (cytosol)
   Genes: AS3MT

94. ATP:beta-adrenergic-receptor phosphotransferase, EC 2.7.11.15
   [beta-adrenergic-receptor] + ATP + H+ => ADP + phospho-[beta adrenergic receptor]  (cytosol)
   Genes: GRK3 or GRK2

95. N-Acetylmuramoyl-Ala amidohydrolase, EC 3.5.1.28
   H2O + N-acetylmuramoyl-ala => alanine + N-acetylmuramate  (cytosol)
   Genes: PGLYRP1 or PGLYRP3 or PGLYRP2 or PGLYRP4

96. N4-(beta-N-Acetyl-D-glucosaminyl)-L-asparagine amidohydrolase, EC 3.5.1.26
   H2O + N4-(acetyl-beta-D-glucosaminyl)asparagine => aspartate + H+ + N-acetyl-beta-D-glucosaminylamine  (cytosol)
   Genes: AGA

97. N-linked-glycopeptide-(N-acetyl-beta-D-glucosaminyl)-L-asparagine amidohydrolase, EC 3.5.1.52
   4-N-(n-acetyl-D-glucosaminyl)-protein + H2O => N-acetyl-beta-D-glucosaminylamine + peptide-L-aspartate  (cytosol)
   Genes: NGLY1

98. Peptide-L-aspartate,2-oxoglutarate:oxygen oxidoreductase (3-hydroxylating), EC 1.14.11.16
   AKG + O2 + peptide-L-aspartate => CO2 + peptide-3-hydroxy-L-aspartate + succinate  (cytosol)
   Genes: HIF1AN or ASPH

99. Indole-3-acetamide amidohydrolase, EC 3.5.1.4
   (indol-3-yl)acetamide + H2O => H+ + indoleacetate + NH3  (cytosol)
   Genes: FAAH2

100. ATP:[3-methyl-2-oxobutanoate dehydrogenase (lipoamide)] phosphotransferase, EC 2.7.11.4
   3-methyl-2-oxobutanoate-dehydrogenase-phosphate + ADP <=> 3-methyl-2-oxobutanoate-dehydrogenase + ATP + H+  (cytosol)
   Genes: BCKDK

101. sn-Glycero-3-phospho-1-inositol inositolphosphohydrolase, EC 3.1.4.43
   H2O + sn-glycero-3-phospho-1-inositol => glycerol + H+ + inositol-1-phosphate  (cytosol)
   Genes: GDPD2 or ANXA3

102. 1-(sn-glycero-3-phospho)-1D-myo-inositol glycerophosphohydrolase, EC 3.1.4.44
   H2O + sn-glycero-3-phospho-1-inositol => H+ + inositol + sn-glycerol-3-phosphate  (cytosol)
   Genes: GDE1

103. NADH:(quinone-acceptor) oxidoreductase, EC 1.6.5.2, 1.10.99.2
   H+ + NADH + vitamin K <=> NAD+ + reduced vitamin K  (cytosol)
   Genes: NQO2 or NQO1

104. L-arginyl-tRNA(Arg):protein arginyltransferase, EC 2.3.2.8
   H+ + L-arginyl-protein + tRNA(arg) <=> [protein] + L-arginyl-tRNA(arg)  (cytosol)
   Genes: ATE1

105. L-Glutaminyl-peptide gamma-gluramyltransferase (cyclizing), EC 2.3.2.5
   L-glutaminyl-peptide => 5-oxoprolyl-peptide + NH3  (cytosol)
   Genes: QPCT

106. peptide-L-methionine:thioredoxin-disulfide S-oxidoreductase [L-methionine (S)-S-oxide-forming], EC 1.8.4.11
   H2O + oxidized thioredoxin + peptide-L-methionine <=> peptide-L-methionine-(S)-S-oxide + thioredoxin  (cytosol)
   Genes: MSRA

107. protein-L-lysine:oxygen 6-oxidoreductase (deaminating), EC 1.4.3.13
   H2O + O2 + peptidyl-L-lysyl-peptide => H2O2 + NH4+ + peptidyl-allysyl-peptide  (cytosol)
   Genes: LOX or LOXL2

108. RNA-3'-phosphate:RNA ligase (cyclizing, AMP-forming), EC 6.5.1.4
   ATP + RNA-3-terminal-phosphate => AMP + PPi + RNA-terminal-2,3-cyclic-phosphate  (cytosol)
   Genes: RTCA

109. UDP-N-acetyl-D-glucosamine:lysosomal-enzyme N-acetylglucosaminephosphotransferase, EC 2.7.8.17
   lysosomal-enzyme-D-mannose + UDP-N-acetylglucosamine <=> lysosomal-enzyme-N-acetyl-D-glucosaminyl-phospho-D-mannose + UMP  (cytosol)
   Genes: GNPTAB

110. S-Adenosyl-L-methionine:2-(3-carboxy-3-aminopropyl)-L-histidine methyltransferase, EC 2.1.1.98
   H+ + peptide-2-[3-carboxy-3-(methylammonio)propyl]-L-histidine + SAH <=> peptide-2-(3-carboxy-3-aminopropyl)-L-histidine + SAM  (cytosol)
   Genes: DPH5

111. [methionine synthase]-methylcob(I)alamin,S-adenosylhomocysteine:NADP+ oxidoreductase, EC 1.16.1.8
   2 [methionine synthase]-cob(II)alamin + NADPH + 2 SAM <=> 2 [methionine synthase]-methylcob(I)alamin + H+ + NADP+ + 2 SAH  (cytosol)
   Genes: MTRR

112. Formyl-L-methionyl peptide amidohydrolase, EC 3.5.1.88
   formyl-L-methionyl-peptide + H2O => formate + H+ + methionyl-peptide  (cytosol)
   Genes: PDF

113. diphospho-myo-inositol-polyphosphate diphosphohydrolase, EC 3.6.1.52
   diphospho-myo-inositol-polyphosphate + H2O => H+ + myo-inositol-polyphosphate + Pi  (cytosol)
   Genes: NUDT10 or NUDT4 or NUDT11 or NUDT3

114. MAR09553, EC 1.14.11.4
   AKG + O2 + procollagen-L-lysine => CO2 + procollagen-5-hydroxy-L-lysine + succinate  (cytosol)
   Genes: PLOD1 or PLOD3 or PLOD2

115. GTP:5-hydroxy-L-lysine O-phosphotransferase, EC 2.7.1.81
   GTP + L-hydroxylysine <=> GDP + 5-Phosphonooxy-L-lysine  (cytosol)
   Genes: HYKK

116. (5R)-5-phosphooxy-L-lysine phosphate-lyase (deaminating, EC 4.2.3.134
   H2O + 5-Phosphonooxy-L-lysine => 2-aminoadipate 6-semialdehyde + H+ + NH3 + Pi  (cytosol)
   Genes: PHYKPL

117. acyloxyacyl hydrolase, EC 3.1.1.77
   3-(acyloxy)acyl group of bacterial toxin + 2 H2O => 3-hydroxyacyl group of bacterial toxin + 2 H+ + 2 fatty acid pool  (cytosol)
   Genes: AOAH

118. beta-D-Glucosyl-2-coumarinate glucohydrolase, EC 3.2.1.21
   cis-beta-D-glucosyl-2-hydroxycinnamate + H2O => cis-2-hydroxycinnamate + glucose + H+  (cytosol)
   Genes: GBA3

119. MAR09556, EC 3.2.1.23
   H2O + lactose-6-phosphate => lactose + Pi  (extracellular)
   Genes: LCT and GLB1L and GLB1 and TMPPE
   Evidence: PMID 3109378

120. N-acetyl-L-glutamate-5-semialdehyde:NADP+ 5-oxidoreductase (phosphrylating), EC 1.2.1.41
   H+ + N-acetyl-L-glutamate-5-phosphate + NADPH => N-acetyl-L-glutamate 5-semialdehyde + NADP+ + Pi  (mitochondria)
   Genes: ALDH18A1

121. 2-phosphoglycolate phosphohydrolase, EC 3.1.3.18
   2-phosphoglycolate + H2O => glycolate + Pi  (cytosol)
   Genes: PGP

122. CTP:choline-phosphate cytidylyltransferase, EC 2.7.7.15
   CTP + H+ + N-trimethyl-2-aminoethylphosphonate => CMP-N-trimethyl-2-aminoethylphosphonate + PPi  (cytosol)
   Genes: PCYT1B or PCYT1A

123. CTP:ethanolamine-phosphate cytidylyltransferase, EC 2.7.7.14
   2-aminoethylphosphonate + CTP + H+ => CMP-2-aminoethylphosphonate + PPi  (cytosol)
   Genes: PCYT2

124. retinyl-palmitate palmitohydrolase
   H2O + retinyl palmitate => H+ + palmitate + retinol  (extracellular)
   Genes: CLPS
   Evidence: PMID 10769148, 8017323

125. MAR09562, EC 1.4.3.6, 1.4.3.21, 1.4.3.22
   N-methylputrescine + O2 => 1-methylpyrrolinium + H+ + H2O2 + NH3  (cytosol)
   Genes: AOC1 or AOC3 or AOC2

126. Aldehyde:NAD+ oxidoreductase, EC 1.2.1.3
   H2O + NAD+ + perillyl aldehyde => 2 H+ + NADH + perillic acid  (cytosol)
   Genes: ALDH3A2 or ALDH2 or ALDH1B1 or ALDH9A1 or ALDH7A1

127. Aldehyde:NAD+ oxidoreductase, EC 1.2.1.4, 1.2.1.5
   H2O + NAD+ + perillyl aldehyde => 2 H+ + NADH + perillic acid  (mitochondria)
   Genes: ALDH2 or ALDH1B1 or ALDH7A1

128. trans-2-Methyl-5-isopropylhexa-2,5-dienoyl-CoA hydro-lyase, EC 4.2.1.18
   H2O + trans-2-methyl-5-isopropylhexa-2,5-dienoyl-CoA => 3-hydroxy-2,6-dimethyl-5-methylene-heptanoyl-CoA  (mitochondria)
   Genes: AUH

129. trans-2-Methyl-5-isopropylhexa-2,5-dienoyl-CoA hydro-lyase, EC 5.3.3.-, 5.3.3.8
   H2O + trans-2-methyl-5-isopropylhexa-2,5-dienoyl-CoA => 3-hydroxy-2,6-dimethyl-5-methylene-heptanoyl-CoA  (peroxisome)
   Genes: ECH1 or EHHADH

130. 3-hydroxy-2,6-dimethyl-5-methylene-heptanoyl-CoA hydro-lyase, EC 4.2.1.18
   cis-2-methyl-5-isopropylhexa-2,5-dienoyl-CoA + H2O => 3-hydroxy-2,6-dimethyl-5-methylene-heptanoyl-CoA  (mitochondria)
   Genes: AUH

131. 3-hydroxy-2,6-dimethyl-5-methylene-heptanoyl-CoA hydro-lyase
   cis-2-methyl-5-isopropylhexa-2,5-dienoyl-CoA + H2O => 3-hydroxy-2,6-dimethyl-5-methylene-heptanoyl-CoA  (peroxisome)
   Genes: ECH1 or EHHADH

132. P1,P4-bis(5'-adenosyl)-tetraphosphate adenylohydrolase, EC 3.6.1.17
   H2O + P1,P4-bis(5-adenosyl)-tetraphosphate => AMP + ATP + 2 H+  (cytosol)
   Genes: NUDT2

133. (5-glutamyl)-peptide:amino-acid 5-glutamyltransferase, EC 2.3.2.2
   gamma-glutamyl-beta-cyanoalanine + H2O => glutamate + H+ + L-3-cyanoalanine  (extracellular)
   Genes: GGT5 or GGT1 or GGTLC2 or GGT7 or GGT6 or GGTLC3
   Evidence: PMID 1968061

134. gamma-glutamyl-beta-aminopropiononitrile amidohydrolase, EC 2.3.2.2
   glutamate + 2 H+ + L-3-cyanoalanine => CO2 + gamma-glutamyl-3-aminopropiononitrile + H2O  (extracellular)
   Genes: GGT5 or GGT1 or GGTLC2 or GGT7 or GGT6 or GGTLC3
   Evidence: PMID 1968061

135. MAR09573, EC 2.4.1.17
   4-hydroxy-all-trans-retinyl-acetate + UDP-glucuronate => H+ + rac-4-hydroxy-4-O-(beta-D-glucuronide)-all-trans-retinyl-acetate + UDP  (cytosol)
   Genes: UGT2B10 or UGT2A3 or UGT2B28 or UGT3A1 or UGT2B4 or UGT1A6 or UGT3A2 or UGT2B7 or UGT2A1 or UGT2B15 or UGT2B17 or UGT2B11 or UGT1A5 or UGT1A9 or UGT1A1 or UGT1A8 or UGT1A10 or UGT1A3 or UGT1A7 or UGT1A4
   Evidence: PMID 10702251

136. MAR09574, EC 2.4.1.17
   4-hydroxy-all-trans-retinyl-acetate + UDP-glucuronate => H+ + rac-4-hydroxy-4-O-(beta-D-glucuronide)-all-trans-retinyl-acetate + UDP  (endoplasmic reticulum)
   Genes: UGT2B10 or UGT2A3 or UGT2B28 or UGT3A1 or UGT2B4 or UGT1A6 or UGT3A2 or UGT2B7 or UGT2A1 or UGT2B15 or UGT2B17 or UGT2B11 or UGT1A5 or UGT1A9 or UGT1A1 or UGT1A8 or UGT1A10 or UGT1A3 or UGT1A7 or UGT1A4
   Evidence: PMID 10702251

137. 5-methyltetrahydropteroyltri-L-glutamate:L-selenohomocysteine Se-methyltransferase, EC 2.1.1.13
   5-methyltetrahydropteroyltri-L-glutamate + selenohomocysteine => selenomethionine + tetrahydropteroyltri-L-glutamate  (cytosol)
   Genes: MTR

138. Formation of Alanylalanine, EC 6.3.2.4
   ATP + 2 D-alanine => ADP + H+ + Pi + D-alanyl-D-alanine  (cytosol)

139. glutathione:insulin oxidoreductase, EC 5.3.4.1
   2 GSH + insulin-(SS) => GSSG + Insulin-(SH)2  (cytosol)
   Genes: PDIA5 or PDIA6 or PDIA4 or TMX3 or PDIA3 or P4HB

140. MAR20009, EC 1.1.1.328, 1.11.1.1, 1.6.5.2
   H+ + NADH + 1,4-benzoquinone => NAD+ + hydroquinone  (nucleus)
   Genes: ADH4

141. MAR20010, EC 1.1.1.328, 1.11.1.1, 1.6.5.2
   H+ + NADH + 1,4-benzoquinone => NAD+ + hydroquinone  (cytosol)
   Genes: ADH4

142. MAR20013, EC 1.1.99.24
   AKG + (S)-3-hydroxybutanoate => acetoacetate + (R)-2-hydroxyglutarate  (mitochondria)
   Genes: ADHFE1

143. MAR20044, EC 1.1.1.284
   hydroxymethylglutathione + NADP+ => formylglutathione + H+ + NADPH  (cytosol)
   Genes: ADH5

144. MAR20099, EC 3.1.1.106
   H2O + 2-O-acetyl-ADP-D-ribose => H+ + acetate + ADP-ribose  (nucleus)
   Genes: MACROD2 or MACROD1 or OARD1

145. MAR20100
   H2O + alpha-NAD(+) => H+ + ADP-ribose + nicotinamide  (nucleus)
   Genes: MACROD2 or MACROD1 or OARD1

146. MAR20101, EC 3.1.1.106
   H2O + 3-O-acetyl-ADP-D-ribose => H+ + acetate + ADP-ribose  (nucleus)
   Genes: MACROD1

147. MAR20102
   2-Trans,6-Trans,10-Trans-Geranylgeranyl Diphosphate + menadiol => PPi + menaquinol-4  (cytosol)
   Genes: UBIAD1

148. MAR20103
   2-Trans,6-Trans,10-Trans-Geranylgeranyl Diphosphate + menadiol => PPi + menaquinol-4  (endoplasmic reticulum)
   Genes: UBIAD1

149. MAR20104
   2-Trans,6-Trans,10-Trans-Geranylgeranyl Diphosphate + menadiol => menaquinol-4 + PPi  (Golgi apparatus)
   Genes: UBIAD1

150. MAR20105
   2-Trans,6-Trans,10-Trans-Geranylgeranyl Diphosphate + menadiol => PPi + menaquinol-4  (nucleus)
   Genes: UBIAD1

151. ATP:phosphorylase-b phosphotransferase, EC 2.7.11.19
   2 [phosphorylase B] + 4 ATP => [phosphorylase A] + 4 ADP  (cytosol)
   Genes: (PHKA1 and PHKB and PHKG1) or PHKA2 or CALM2 or PHKG2 or CALM3 or CALM1

152. [Phosphorylase a] phosphohydrolase, EC 3.1.3.17
   [phosphorylase A] + 4 H2O => 2 [phosphorylase B] + 4 H+ + 4 Pi  (cytosol)

153. ATP:myosin-light-chain O-phosphotransferase, EC 2.7.11.18
   MAM00190c + ATP => [myosin light chain]-phosphate + ADP  (cytosol)
   Genes: MYLK or MYLK2 or MYLK3 or MYLK4

154. [Myosin-light-chain]-phosphate phosphohydrolase, EC 3.1.3.53
   [myosin light chain]-phosphate + H2O => MAM00190c + H+ + Pi  (cytosol)

155. [Pyruvate dehydrogenase (lipoamide)]-phosphate phosphohydrolase, EC 3.1.3.43
   [pyruvate dehydrogenase (acetyl transferring)]-phosphate + H2O => [pyruvate dehydrogenase (acetyl transferring)] + Pi  (cytosol)
   Genes: PDP1 or PDP2

156. ATP:[pyruvate dehydrogenase (lipoamide)] phosphotransferase, EC 2.7.11.2
   [pyruvate dehydrogenase (acetyl transferring)] + ATP => [pyruvate dehydrogenase (acetyl transferring)]-phosphate + ADP + H+  (cytosol)
   Genes: PDK4 or PDK2 or PDK3 or PDK1

157. Vitamin K:oxidized-dithiothreitol oxidoreductase, EC 1.1.4.1
   H2O + oxidized dithiothreitol + vitamin K => dithiothreitol + vitamin K epoxide  (cytosol)
   Genes: VKORC1

158. MAR09540, EC 4.4.1.16
   dithiothreitol + selenocysteine => alanine + H+ + oxidized dithiothreitol + selenide  (cytosol)
   Genes: SCLY